Pathway: Metabolic pathways - Allochromatium vinosum (part 7 of 7)
KEGG pathway alv01100
Organism: Allochromatium vinosum (Prokaryotes > Bacteria > other Gammaproteobacteria > Allochromatium)
Derived from the reference map by orthology, which does not show that the pathway is active here.

[Further reactions]
- dGDP <=> dGMP. ATP + dGMP <=> ADP + dGDP (R02090, EC 2.7.4.8). Catalysed by guanylate kinase: Alvin_2983.
- dCDP <=> dCMP. ATP + dCMP <=> ADP + dCDP (R01665, EC 2.7.4.25). Catalysed by CMP/dCMP kinase: Alvin_1646.
- L-Alanine <=> D-Alanine (R00401, EC 5.1.1.1). Catalysed by alanine racemase: Alvin_1829.
- Formate <=> CO2. Formate + NAD+ <=> H+ + CO2 + NADH (R00519, EC 1.17.1.9). Catalysed by formate dehydrogenase major subunit: Alvin_2451, Alvin_2452; formate dehydrogenase iron-sulfur subunit: Alvin_2453; formate dehydrogenase subunit gamma: Alvin_2454.
- D-Arginine <=> 5-Guanidino-2-oxopentanoate. D-Arginine + 2-Oxo acid <=> 5-Guanidino-2-oxopentanoate + D-Amino acid (R02924, EC 2.6.1.21). Catalysed by D-alanine transaminase: Alvin_2865.
- Indole <=> L-Tryptophan. L-Serine + Indole <=> L-Tryptophan + H2O (R00674, EC 4.2.1.20). Catalysed by tryptophan synthase alpha chain: Alvin_1600; tryptophan synthase beta chain: Alvin_1601; tryptophan synthase beta chain: Alvin_0635.
- Pyridoxal phosphate <=> Pyridoxamine phosphate. Pyridoxamine phosphate + H2O + Oxygen <=> Pyridoxal phosphate + Ammonia + Hydrogen peroxide (R00277, EC 1.4.3.5). Catalysed by pyridoxamine 5'-phosphate oxidase: Alvin_1849.
- Thymine <=> Thymidine. Thymidine + Orthophosphate <=> Thymine + 2-Deoxy-D-ribose 1-phosphate (R01570, EC 2.4.2.2). Catalysed by purine/pyrimidine-nucleoside phosphorylase: Alvin_1403.
- dTTP <=> dTMP. dTTP + H2O <=> dTMP + Diphosphate (R11323, EC 3.6.1.9, 3.6.1.-). Catalysed by nucleoside triphosphate diphosphatase: Alvin_2771; nucleoside triphosphate pyrophosphatase: Alvin_2524.
- Thymidine <=> dTMP. dTMP + H2O <=> Thymidine + Orthophosphate (R01569, EC 3.1.3.5). Catalysed by 5'/3'-nucleotidase: Alvin_0777; 5'-nucleotidase / UDP-sugar diphosphatase: Alvin_0184.
- 7,8-Diaminononanoate <=> 8-Amino-7-(carboxyamino)nonanoate. 7,8-Diaminononanoate + CO2 <=> 8-Amino-7-(carboxyamino)nonanoate (R12933, EC 6.3.3.3). Catalysed by dethiobiotin synthetase: Alvin_0522.
- Biotin <=> Biotinyl-5'-AMP. ATP + Biotin <=> Diphosphate + Biotinyl-5'-AMP (R01074, EC 6.3.4.15). Catalysed by BirA family transcriptional regulator, biotin operon repressor / biotin---[acetyl-CoA-carboxylase] ligase: Alvin_0285.
- Biotinyl-5'-AMP <=> Holo-[carboxylase]. Biotinyl-5'-AMP + Apo-[carboxylase] <=> AMP + Holo-[carboxylase] (R05145, EC 6.3.4.15). Catalysed by BirA family transcriptional regulator, biotin operon repressor / biotin---[acetyl-CoA-carboxylase] ligase: Alvin_0285.
- HCO3- <=> CO2. HCO3- + H+ <=> CO2 + H2O (R10092, EC 4.2.1.1). Catalysed by carbonic anhydrase: Alvin_0243; carbonic anhydrase: Alvin_2019; carbonic anhydrase: Alvin_2747.
- alpha-Maltose 1-phosphate <=> Amylose. alpha-Maltose 1-phosphate + Amylose(n) <=> Orthophosphate + Amylose(n+2) (R09994, EC 2.4.99.16). Catalysed by starch synthase (maltosyl-transferring): Alvin_1477.
- Maltose <=> D-Glucose. Maltose + H2O <=> 2 D-Glucose (R00028, EC 3.2.1.20). Catalysed by alpha-glucosidase: Alvin_0844.
- Maltose <=> D-Glucose. Amylose + n D-Glucose <=> n Maltose (R05196, EC 2.4.1.25). Catalysed by 4-alpha-glucanotransferase: Alvin_2021; 4-alpha-glucanotransferase: Alvin_1047, Alvin_2130.
- S-Adenosyl-L-homocysteine <=> S-Inosyl-L-homocysteine. S-Adenosyl-L-homocysteine + H2O <=> S-Inosyl-L-homocysteine + Ammonia (R00193, EC 3.5.4.28). Catalysed by 5-methylthioadenosine/S-adenosylhomocysteine deaminase: Alvin_1990.
- 4a-Hydroxytetrahydrobiopterin <=> Dihydrobiopterin. 4a-Hydroxytetrahydrobiopterin <=> Dihydrobiopterin + H2O (R04734, EC 4.2.1.96). Catalysed by 4a-hydroxytetrahydrobiopterin dehydratase: Alvin_1735.
- Tetrahydrobiopterin <=> 7,8-Dihydrobiopterin. Tetrahydrobiopterin + NADP+ <=> 7,8-Dihydrobiopterin + NADPH + H+ (R11765, EC 1.5.1.3). Catalysed by dihydrofolate reductase: Alvin_2149.
- Naringenin <=> Naringenin 7-O-beta-D-glucoside. Naringenin 7-O-beta-D-glucoside + H2O <=> Naringenin + beta-D-Glucose (R13081, EC 3.2.1.21). Catalysed by beta-glucosidase: Alvin_0615.
- 1-Hydroxy-1,2-dihydrolycopene <=> 3,4-Dihydroanhydrorhodovibrin. 1-Hydroxy-1,2-dihydrolycopene + S-Adenosyl-L-methionine <=> 3,4-Dihydroanhydrorhodovibrin + S-Adenosyl-L-homocysteine (R07527, EC 2.1.1.210). Catalysed by demethylspheroidene O-methyltransferase: Alvin_2564.
- 3,4-Dihydroanhydrorhodovibrin <=> 3',4'-Dihydrorhodovibrin. 3,4-Dihydroanhydrorhodovibrin + H2O <=> 3',4'-Dihydrorhodovibrin (R07528, EC 4.2.1.131). Catalysed by carotenoid 1,2-hydratase: Alvin_2567.
- 3',4'-Dihydrorhodovibrin <=> 3,4,3',4'-Tetrahydrospirilloxanthin. 3',4'-Dihydrorhodovibrin + S-Adenosyl-L-methionine <=> 3,4,3',4'-Tetrahydrospirilloxanthin + S-Adenosyl-L-homocysteine (R07529, EC 2.1.1.210). Catalysed by demethylspheroidene O-methyltransferase: Alvin_2564.
- (S)-4-Hydroxymandelonitrile <=> Dhurrin. Dhurrin + H2O <=> (S)-4-Hydroxymandelonitrile + beta-D-Glucose (R10035, EC 3.2.1.21). Catalysed by beta-glucosidase: Alvin_0615.
- Reduced FMN <=> Prenylated FMNH2. Dimethylallyl phosphate + Reduced FMN <=> Prenylated FMNH2 + Orthophosphate (R11225, EC 2.5.1.129). Catalysed by flavin prenyltransferase: Alvin_1089.
- Propanoate <=> Propanoyl-CoA. ATP + Propanoate + CoA <=> AMP + Diphosphate + Propanoyl-CoA (R00925, EC 6.2.1.1). Catalysed by acetyl-CoA synthetase: Alvin_0165.
- Propanoate <=> Propanoyl phosphate. ATP + Propanoate <=> ADP + Propanoyl phosphate (R01353, EC 2.7.2.1). Catalysed by acetate kinase: Alvin_0610.
- D-Tagatose 6-phosphate <=> D-Tagatose 1,6-bisphosphate. D-Tagatose 6-phosphate + ATP <=> D-Tagatose 1,6-bisphosphate + ADP (R03236, EC 2.7.1.11). Catalysed by ATP-dependent phosphofructokinase / diphosphate-dependent phosphofructokinase: Alvin_2908.
- myo-Inositol 4-phosphate <=> myo-Inositol. myo-Inositol 4-phosphate + H2O <=> myo-Inositol + Orthophosphate (R01186, EC 3.1.3.25). Catalysed by myo-inositol-1(or 4)-monophosphatase: Alvin_0861, Alvin_0919.
- N-Carbamoylputrescine <=> Putrescine. N-Carbamoylputrescine + H2O <=> Putrescine + CO2 + Ammonia (R01152, EC 3.5.1.53). Catalysed by N-carbamoylputrescine amidase: Alvin_0691.
- Carboxyspermidine <=> Spermidine. Carboxyspermidine <=> Spermidine + CO2 (R09081, EC 4.1.1.96). Catalysed by carboxynorspermidine decarboxylase: Alvin_2059.
- sn-Glycerol 3-phosphate <=> Glycerone phosphate. sn-Glycerol 3-phosphate + NAD+ <=> Glycerone phosphate + NADH + H+ (R00842, EC 1.1.1.94). Catalysed by glycerol-3-phosphate dehydrogenase (NAD(P)+): Alvin_3030.
- sn-Glycerol 3-phosphate <=> Glycerone phosphate. sn-Glycerol 3-phosphate + NADP+ <=> Glycerone phosphate + NADPH + H+ (R00844, EC 1.1.1.94). Catalysed by glycerol-3-phosphate dehydrogenase (NAD(P)+): Alvin_3030.
- sn-Glycerol 3-phosphate <=> 1-Acyl-sn-glycerol 3-phosphate. Acyl phosphate + sn-Glycerol 3-phosphate <=> 1-Acyl-sn-glycerol 3-phosphate + Orthophosphate (R12241, EC 2.3.1.275). Catalysed by acyl phosphate:glycerol-3-phosphate acyltransferase: Alvin_1834.
- 1,2-Diacyl-sn-glycerol <=> Phosphatidate. ATP + 1,2-Diacyl-sn-glycerol <=> ADP + Phosphatidate (R02240, EC 2.7.1.107). Catalysed by diacylglycerol kinase (ATP): Alvin_0910.
- 1,2-Diacyl-sn-glycerol <=> 1,2-Diacyl-3-alpha-D-glucosyl-sn-glycerol. UDP-glucose + 1,2-Diacyl-sn-glycerol <=> UDP + 1,2-Diacyl-3-alpha-D-glucosyl-sn-glycerol (R10850, EC 2.4.1.337). Catalysed by 1,2-diacylglycerol 3-alpha-glucosyltransferase: Alvin_0376.
- CDP-diacylglycerol <=> Phosphatidylglycerophosphate. CDP-diacylglycerol + sn-Glycerol 3-phosphate <=> CMP + Phosphatidylglycerophosphate (R01801, EC 2.7.8.5). Catalysed by CDP-diacylglycerol---glycerol-3-phosphate 3-phosphatidyltransferase: Alvin_1545.
- Phosphatidylglycerophosphate <=> Phosphatidylglycerol. Phosphatidylglycerophosphate + H2O <=> Phosphatidylglycerol + Orthophosphate (R02029, EC 3.1.3.27). Catalysed by phosphatidylglycerophosphatase A: Alvin_1765.
- CDP-diacylglycerol + Phosphatidylglycerol <=> Cardiolipin. Phosphatidylglycerol + CDP-diacylglycerol <=> Cardiolipin + CMP (R02030, EC 2.7.8.41). Catalysed by cardiolipin synthase (CMP-forming): Alvin_1635.
- D-Glucose 6-phosphate <=> D-Glucose. ATP + D-Glucose <=> ADP + D-Glucose 6-phosphate (R00299, EC 2.7.1.2). Catalysed by glucokinase: Alvin_1326.
- D-Glucose 6-phosphate <=> D-Fructose 6-phosphate (R00771, EC 5.3.1.9). Catalysed by glucose-6-phosphate isomerase: Alvin_2739.
- D-Ornithine <=> 5-Amino-2-oxopentanoic acid. D-Ornithine + 2-Oxo acid <=> 5-Amino-2-oxopentanoic acid + D-Amino acid (R02459, EC 2.6.1.21). Catalysed by D-alanine transaminase: Alvin_2865.
- Cys-Gly <=> Glycine + L-Cysteine. Cys-Gly + H2O <=> L-Cysteine + Glycine (R00899, EC 3.4.11.1, 3.4.11.2). Catalysed by leucyl aminopeptidase: Alvin_0636; aminopeptidase N: Alvin_1024, Alvin_2487.
- R-S-Cysteinylglycine <=> S-Substituted L-cysteine. R-S-Cysteinylglycine + H2O <=> S-Substituted L-cysteine + Glycine (R04951, EC 3.4.11.1, 3.4.11.2). Catalysed by leucyl aminopeptidase: Alvin_0636; aminopeptidase N: Alvin_1024, Alvin_2487.
- Glutathione disulfide <=> Glutathione. Hydrogen peroxide + 2 Glutathione <=> Glutathione disulfide + 2 H2O (R00274, EC 1.11.1.9). Catalysed by glutathione peroxidase: Alvin_2032.
- Peptide <=> L-Proline. Peptide + H2O <=> L-Proline + Peptide (R00135, EC 3.4.11.5). Catalysed by proline iminopeptidase: Alvin_0057.
- Trithionate <=> HSO3-. Trithionate + HO- + NAD+ + 2 H2O <=> 3 HSO3- + NADH + H+ (R00295, EC 1.8.1.22). Catalysed by dissimilatory sulfite reductase alpha subunit: dsrA; dissimilatory sulfite reductase beta subunit: dsrB; dissimilatory sulfite reductase flavoprotein subunit: dsrL.
- L-Asparagine <=> L-Aspartate. ATP + L-Aspartate + L-Glutamine + H2O <=> AMP + Diphosphate + L-Asparagine + L-Glutamate (R00578, EC 6.3.5.4). Catalysed by asparagine synthase (glutamine-hydrolysing): Alvin_1620, Alvin_1778, Alvin_1812, Alvin_1919, Alvin_2723.
- ITP <=> IMP. ITP + H2O <=> IMP + Diphosphate (R00720, EC 3.6.1.66). Catalysed by XTP/dITP diphosphohydrolase: Alvin_2897; nucleoside triphosphate diphosphatase: Alvin_2771.
- ITP <=> IDP. ATP + IDP <=> ADP + ITP (R00722, EC 2.7.4.6). Catalysed by nucleoside-diphosphate kinase: Alvin_1280.
- Ethanol <=> Acetaldehyde. Ethanol + NADP+ <=> Acetaldehyde + NADPH + H+ (R00746, EC 1.1.1.2). Catalysed by alcohol dehydrogenase (NADP+): Alvin_1467.
- Sucrose 6'-phosphate <=> UDP-glucose. UDP-glucose + D-Fructose 6-phosphate <=> UDP + Sucrose 6'-phosphate (R00766, EC 2.4.1.14). Catalysed by sucrose-phosphate synthase: Alvin_0252.
- Dolichyl phosphate D-mannose <=> GDP-mannose + Dolichyl phosphate. GDP-mannose + Dolichyl phosphate <=> GDP + Dolichyl phosphate D-mannose (R01009, EC 2.4.1.83). Catalysed by dolichol-phosphate mannosyltransferase: Alvin_1358.
- ADP-ribose <=> D-Ribose 5-phosphate. ADP-ribose + H2O <=> AMP + D-Ribose 5-phosphate (R01054, EC 3.6.1.13, 3.6.1.-). Catalysed by ADP-ribose diphosphatase: Alvin_1641.
- O-Acetyl-L-homoserine <=> L-Homocysteine. O-Acetyl-L-homoserine + Hydrogen sulfide <=> L-Homocysteine + Acetate (R01287, EC 2.5.1.49). Catalysed by O-acetylhomoserine (thiol)-lyase: Alvin_1544.
- Acyl-[acyl-carrier protein] <=> trans-2,3-Dehydroacyl-[acyl-carrier protein]. Acyl-[acyl-carrier protein] + NADP+ <=> trans-2,3-Dehydroacyl-[acyl-carrier protein] + NADPH + H+ (R01404, EC 1.3.1.10). Catalysed by enoyl-[acyl-carrier protein] reductase I: Alvin_1429.
- Deoxycytidine <=> dCMP. dCMP + H2O <=> Deoxycytidine + Orthophosphate (R01664, EC 3.1.3.5). Catalysed by 5'/3'-nucleotidase: Alvin_0777; 5'-nucleotidase / UDP-sugar diphosphatase: Alvin_0184.
- Pyridoxal <=> Pyridoxamine. Pyridoxamine + H2O + Oxygen <=> Pyridoxal + Ammonia + Hydrogen peroxide (R01710, EC 1.4.3.5). Catalysed by pyridoxamine 5'-phosphate oxidase: Alvin_1849.
- Pyridoxal <=> Pyridoxine. Pyridoxine + Oxygen <=> Pyridoxal + Hydrogen peroxide (R01711, EC 1.4.3.5). Catalysed by pyridoxamine 5'-phosphate oxidase: Alvin_1849.
- (R)-S-Lactoylglutathione <=> (R)-Lactate. (R)-S-Lactoylglutathione + H2O <=> Glutathione + (R)-Lactate (R01736, EC 3.1.2.6). Catalysed by hydroxyacylglutathione hydrolase: Alvin_0436, Alvin_1479.
- O-Acetyl-L-homoserine <=> L-Homoserine. Acetyl-CoA + L-Homoserine <=> CoA + O-Acetyl-L-homoserine (R01776, EC 2.3.1.31). Catalysed by homoserine O-succinyltransferase/O-acetyltransferase: Alvin_2493.
- O-Acetyl-L-homoserine <=> L-Homocysteine. O-Acetyl-L-homoserine + Thiosulfate + Thioredoxin + H+ <=> L-Homocysteine + Sulfite + Thioredoxin disulfide + Acetate (R02026). Catalysed by O-acetylhomoserine (thiol)-lyase: Alvin_1544.
- Nicotinamide-beta-riboside <=> Nicotinamide D-ribonucleotide. Nicotinamide D-ribonucleotide + H2O <=> Nicotinamide-beta-riboside + Orthophosphate (R02323, EC 3.1.3.5). Catalysed by 5'/3'-nucleotidase: Alvin_0777; 5'-nucleotidase / UDP-sugar diphosphatase: Alvin_0184.
- Nicotinamide D-ribonucleotide <=> NAD+. NAD+ + H2O <=> AMP + Nicotinamide D-ribonucleotide (R00103, EC 3.6.1.9). Catalysed by nucleoside triphosphate diphosphatase: Alvin_2771.
- Nicotinamide D-ribonucleotide <=> NAD+. ATP + Nicotinamide D-ribonucleotide <=> Diphosphate + NAD+ (R00137, EC 2.7.7.18). Catalysed by nicotinate-nucleotide adenylyltransferase: Alvin_2147.
- Nicotinamide D-ribonucleotide <=> Nicotinate D-ribonucleotide. Nicotinamide D-ribonucleotide + H2O <=> Nicotinate D-ribonucleotide + Ammonia (R02322, EC 3.5.1.42). Catalysed by nicotinamide-nucleotide amidase: Alvin_1664.
- Deoxyuridine <=> dUMP. dUMP + H2O <=> Deoxyuridine + Orthophosphate (R02102, EC 3.1.3.5). Catalysed by 5'/3'-nucleotidase: Alvin_0777; 5'-nucleotidase / UDP-sugar diphosphatase: Alvin_0184.
- (R)-S-Lactoylglutathione <=> Methylglyoxal. (R)-S-Lactoylglutathione <=> Glutathione + Methylglyoxal (R02530, EC 4.4.1.5). Catalysed by lactoylglutathione lyase: Alvin_1010.
- beta-D-Fructose 6-phosphate <=> alpha-D-Glucose 6-phosphate. alpha-D-Glucose 6-phosphate <=> beta-D-Fructose 6-phosphate (R02740, EC 5.3.1.9). Catalysed by glucose-6-phosphate isomerase: Alvin_2739.
- 3-Oxoacyl-[acyl-carrier protein] <=> (3R)-3-Hydroxyacyl-[acyl-carrier protein]. (3R)-3-Hydroxyacyl-[acyl-carrier protein] + NADP+ <=> 3-Oxoacyl-[acyl-carrier protein] + NADPH + H+ (R02767, EC 1.1.1.100). Catalysed by 3-oxoacyl-[acyl-carrier protein] reductase: Alvin_1558, Alvin_1559, Alvin_1891.
- (3R)-3-Hydroxyacyl-[acyl-carrier protein] <=> trans-2,3-Dehydroacyl-[acyl-carrier protein]. (3R)-3-Hydroxyacyl-[acyl-carrier protein] <=> trans-2,3-Dehydroacyl-[acyl-carrier protein] + H2O (R10208, EC 4.2.1.59). Catalysed by 3-hydroxyacyl-[acyl-carrier protein] dehydratase / trans-2-decenoyl-[acyl-carrier protein] isomerase: Alvin_1216; 3-hydroxyacyl-[acyl-carrier-protein] dehydratase: Alvin_2055.
- UDP-N-acetylmuramoyl-L-alanine <=> UDP-N-acetylmuramoyl-L-alanyl-D-glutamate. ATP + UDP-N-acetylmuramoyl-L-alanine + D-Glutamate <=> ADP + Orthophosphate + UDP-N-acetylmuramoyl-L-alanyl-D-glutamate (R02783, EC 6.3.2.9). Catalysed by UDP-N-acetylmuramoylalanine--D-glutamate ligase: Alvin_0131.
- UDP-N-acetylmuramoyl-L-alanyl-gamma-D-glutamyl-L-lysine <=> UDPMurNAc(oyl-L-Ala-D-gamma-Glu-L-Lys-D-Ala-D-Ala). ATP + UDP-N-acetylmuramoyl-L-alanyl-gamma-D-glutamyl-L-lysine + D-Alanyl-D-alanine <=> ADP + Orthophosphate + UDPMurNAc(oyl-L-Ala-D-gamma-Glu-L-Lys-D-Ala-D-Ala) (R04573, EC 6.3.2.10). Catalysed by UDP-N-acetylmuramoyl-tripeptide--D-alanyl-D-alanine ligase: Alvin_0129.
- UDPMurNAc(oyl-L-Ala-D-gamma-Glu-L-Lys-D-Ala-D-Ala) <=> MurAc(oyl-L-Ala-D-gamma-Glu-L-Lys-D-Ala-D-Ala)-diphospho-undecaprenol. UDPMurNAc(oyl-L-Ala-D-gamma-Glu-L-Lys-D-Ala-D-Ala) + di-trans,poly-cis-Undecaprenyl phosphate <=> UMP + MurAc(oyl-L-Ala-D-gamma-Glu-L-Lys-D-Ala-D-Ala)-diphospho-undecaprenol (R05629, EC 2.7.8.13). Catalysed by phospho-N-acetylmuramoyl-pentapeptide-transferase: Alvin_0130.
- MurAc(oyl-L-Ala-D-gamma-Glu-L-Lys-D-Ala-D-Ala)-diphospho-undecaprenol <=> Undecaprenyl-diphospho-N-acetylmuramoyl-(N-acetylglucosamine)-L-alanyl-gamma-D-glutamyl-L-lysyl-D-alanyl-D-alanine. MurAc(oyl-L-Ala-D-gamma-Glu-L-Lys-D-Ala-D-Ala)-diphospho-undecaprenol + UDP-N-acetyl-alpha-D-glucosamine <=> Undecaprenyl-diphospho-N-acetylmuramoyl-(N-acetylglucosamine)-L-alanyl-gamma-D-glutamyl-L-lysyl-D-alanyl-D-alanine + UDP (R05662, EC 2.4.1.227). Catalysed by UDP-N-acetylglucosamine--N-acetylmuramyl-(pentapeptide) pyrophosphoryl-undecaprenol N-acetylglucosamine transferase: Alvin_0133.
- XTP <=> Xanthosine 5'-phosphate. XTP + H2O <=> Xanthosine 5'-phosphate + Diphosphate (R02720, EC 3.6.1.66). Catalysed by XTP/dITP diphosphohydrolase: Alvin_2897.
- Pantetheine <=> Pantetheine 4'-phosphate. ATP + Pantetheine <=> ADP + Pantetheine 4'-phosphate (R02971, EC 2.7.1.33). Catalysed by type III pantothenate kinase: Alvin_0286.
- UDP-N-acetylmuramoyl-L-alanine <=> UDP-N-acetylmuramate. ATP + UDP-N-acetylmuramate + L-Alanine <=> ADP + Orthophosphate + UDP-N-acetylmuramoyl-L-alanine (R03193, EC 6.3.2.8). Catalysed by UDP-N-acetylmuramate--alanine ligase: Alvin_0134.
- 3'-AMP <=> Adenosine. 3'-AMP + H2O <=> Adenosine + Orthophosphate (R01562, EC 3.1.3.6). Catalysed by 5'/3'-nucleotidase: Alvin_0777.
- 3'-UMP <=> Uridine. 3'-UMP + H2O <=> Uridine + Orthophosphate (R01877, EC 3.1.3.6). Catalysed by 5'/3'-nucleotidase: Alvin_0777.
- Carbamate <=> Carbamoyl phosphate. ATP + Carbamate <=> ADP + Carbamoyl phosphate (R01395, EC 6.3.5.5). Catalysed by carbamoyl-phosphate synthase large subunit: Alvin_0712; carbamoyl-phosphate synthase small subunit: Alvin_0711.
- L-Selenocysteine <=> L-Alanine + Hydrogen selenide. L-Selenocysteine + Reduced acceptor <=> Hydrogen selenide + L-Alanine + Acceptor (R03599, EC 4.4.1.16). Catalysed by cysteine desulfurase / selenocysteine lyase: Alvin_1507.
- Hydrogen selenide <=> Selenophosphoric acid. ATP + Hydrogen selenide + H2O <=> AMP + Selenophosphoric acid + Orthophosphate (R03595, EC 2.7.9.3). Catalysed by selenide, water dikinase: Alvin_1389, Alvin_2450.
- Selenophosphoric acid <=> L-Selenocysteinyl-tRNA(Sec). L-Seryl-tRNA(Sec) + Selenophosphoric acid <=> L-Selenocysteinyl-tRNA(Sec) + Orthophosphate (R08219, EC 2.9.1.1). Catalysed by L-seryl-tRNA(Ser) seleniumtransferase: Alvin_1391.
- Glutaminyl-tRNA <=> L-Glutamine. ATP + L-Glutamine + tRNA(Gln) <=> AMP + Diphosphate + Glutaminyl-tRNA (R03652, EC 6.1.1.18). Catalysed by glutaminyl-tRNA synthetase: Alvin_0457.
- Phylloquinone <=> Phylloquinol. Phylloquinone + NADH + H+ <=> Phylloquinol + NAD+ (R03816, EC 1.6.5.2). Catalysed by NAD(P)H dehydrogenase (quinone): Alvin_1633.
- 3'-CMP <=> Cytidine. 3'-CMP + H2O <=> Cytidine + Orthophosphate (R02370, EC 3.1.3.6). Catalysed by 5'/3'-nucleotidase: Alvin_0777.
- Phenylpropanoate <=> cis-3-(Carboxy-ethyl)-3,5-cyclo-hexadiene-1,2-diol. Phenylpropanoate + Oxygen + NADH + H+ <=> cis-3-(Carboxy-ethyl)-3,5-cyclo-hexadiene-1,2-diol + NAD+ (R06782, EC 1.14.12.19). Catalysed by 3-phenylpropionate/trans-cinnamate dioxygenase ferredoxin component: Alvin_0689.
- Selenohomocysteine <=> L-Selenomethionine. Selenohomocysteine + 5-Methyltetrahydropteroyltri-L-glutamate <=> L-Selenomethionine + Tetrahydropteroyltri-L-glutamate (R09365, EC 2.1.1.13, 2.1.1.14). Catalysed by 5-methyltetrahydrofolate--homocysteine methyltransferase: Alvin_1622; 5-methyltetrahydropteroyltriglutamate--homocysteine methyltransferase: Alvin_2262.
- L-Selenomethionine <=> Selenomethionyl-tRNA(Met). ATP + L-Selenomethionine + tRNA(Met) <=> AMP + Diphosphate + Selenomethionyl-tRNA(Met) (R04773, EC 6.1.1.10). Catalysed by methionyl-tRNA synthetase: Alvin_1201.
- Guanosine 3'-phosphate <=> Guanosine. Guanosine 3'-phosphate + H2O <=> Guanosine + Orthophosphate (R02148, EC 3.1.3.6). Catalysed by 5'/3'-nucleotidase: Alvin_0777.
- Cobalt-precorrin 3 <=> Cobalt-precorrin 4. Cobalt-precorrin 3 + S-Adenosyl-L-methionine <=> Cobalt-precorrin 4 + S-Adenosyl-L-homocysteine (R05809, EC 2.1.1.131). Catalysed by precorrin-2 C20-methyltransferase / precorrin-3B C17-methyltransferase: Alvin_1077.
- Chlorophyll b <=> Chlorophyllide b. Chlorophyllide b + Phytyl diphosphate <=> Chlorophyll b + Diphosphate (R09067, EC 2.5.1.62). Catalysed by chlorophyll/bacteriochlorophyll a synthase: Alvin_2645.
- Linamarin <=> Acetone cyanohydrin. Linamarin + H2O <=> Acetone cyanohydrin + beta-D-Glucose (R10040, EC 3.2.1.21). Catalysed by beta-glucosidase: Alvin_0615.
- (S)-2-Aminobutanoate <=> 2-Oxobutanoate. (S)-2-Aminobutanoate + 2-Oxoglutarate <=> 2-Oxobutanoate + L-Glutamate (R10991, EC 2.6.1.42). Catalysed by branched-chain amino acid aminotransferase: Alvin_2102.
- (S)-2-Aminobutanoate <=> gamma-L-Glutamyl-L-2-aminobutyrate. ATP + L-Glutamate + (S)-2-Aminobutanoate <=> ADP + Orthophosphate + gamma-L-Glutamyl-L-2-aminobutyrate (R10993, EC 6.3.2.2). Catalysed by glutamate---cysteine ligase: Alvin_0800.
- gamma-L-Glutamyl-L-2-aminobutyrate <=> Ophthalmate. ATP + gamma-L-Glutamyl-L-2-aminobutyrate + Glycine <=> ADP + Orthophosphate + Ophthalmate (R10994, EC 6.3.2.3). Catalysed by glutathione synthase: Alvin_0197.
- Acyl-[acyl-carrier protein] <=> Acyl phosphate. Acyl-[acyl-carrier protein] + Orthophosphate <=> Acyl phosphate + Acyl-carrier protein (R12240, EC 2.3.1.274). Catalysed by phosphate acyltransferase: Alvin_1894.
- Daidzin <=> Daidzein. Daidzin + H2O <=> Daidzein + beta-D-Glucose (R13051, EC 3.2.1.21). Catalysed by beta-glucosidase: Alvin_0615.
- Acyl-[acyl-carrier protein] + Malonyl-[acyl-carrier protein] <=> 3-Oxoacyl-[acyl-carrier protein] + CO2 + Acyl-carrier protein (R02768, EC 2.3.1.179). Catalysed by 3-oxoacyl-[acyl-carrier-protein] synthase II: Alvin_1889.
- Magnesium protoporphyrin monomethyl ester + S-Adenosyl-L-methionine + H2O <=> 13(1)-Hydroxy-magnesium-protoporphyrin IX 13-monomethyl ester + 5'-Deoxyadenosine + L-Methionine (R06268, EC 1.21.98.3). Catalysed by anaerobic magnesium-protoporphyrin IX monomethyl ester cyclase: Alvin_2224.
- 13(1)-Hydroxy-magnesium-protoporphyrin IX 13-monomethyl ester + S-Adenosyl-L-methionine <=> 13(1)-Oxo-magnesium-protoporphyrin IX 13-monomethyl ester + 5'-Deoxyadenosine + L-Methionine (R06269, EC 1.21.98.3). Catalysed by anaerobic magnesium-protoporphyrin IX monomethyl ester cyclase: Alvin_2224.
- 13(1)-Oxo-magnesium-protoporphyrin IX 13-monomethyl ester + S-Adenosyl-L-methionine <=> Divinylprotochlorophyllide + 5'-Deoxyadenosine + L-Methionine (R06270, EC 1.21.98.3). Catalysed by anaerobic magnesium-protoporphyrin IX monomethyl ester cyclase: Alvin_2224.

[Other genes on the map]
- Alvin_0781: cytochrome c oxidase, cbb3-type, subunit I [K00404; EC 7.1.1.9]
- Alvin_0782: cytochrome c oxidase, cbb3-type, subunit II [K00405]
- Alvin_0784: cytochrome c class I [K00406]
- Alvin_0783: hypothetical protein [K00407]
- Alvin_0068: ubiquinol-cytochrome c reductase, iron-sulfur subunit [K00411; EC 7.1.1.8]
- Alvin_0069: Cytochrome b/b6 domain protein [K00412]
- Alvin_0070: cytochrome c1 [K00413]
- Alvin_2501: cyd operon protein YbgT [K00424; EC 7.1.1.7]
- Alvin_0922: fatty acid desaturase [K00507; EC 1.14.19.1]
- Alvin_0044: ATP synthase F1, alpha subunit [K02111; EC 7.1.2.2, 7.2.2.1]
- Alvin_0046: ATP synthase F1, beta subunit [K02112; EC 7.1.2.2, 7.2.2.1]
- Alvin_0043: ATP synthase F1, delta subunit [K02113]
- Alvin_0047: ATP synthase F1, epsilon subunit [K02114]
- Alvin_0045: ATP synthase F1, gamma subunit [K02115]
- Alvin_1351: H(+)-transporting two-sector ATPase [K02117; EC 7.1.2.2, 7.2.2.1]
- Alvin_1346: H(+)-transporting two-sector ATPase [K02118]
- Alvin_1356: H+transporting two-sector ATPase [K02119]
- Alvin_1352: H+transporting two-sector ATPase E subunit [K02121]
- Alvin_0326: V-type ATPase 116 kDa subunit [K02123]
- Alvin_1355: V-type ATPase 116 kDa subunit [K02123]
- Alvin_1179: oxidoreductase FAD/NAD(P)-binding domain protein [K02641; EC 1.18.1.2]
- Alvin_2608: lipopolysaccharide heptosyltransferase II [K02841; EC 2.4.99.23]
- Alvin_0128: Peptidoglycan glycosyltransferase [K03587; EC 3.4.16.4]
- Alvin_2699: monofunctional biosynthetic peptidoglycan transglycosylase [K03814; EC 2.4.99.28]
- Alvin_1350: glycosyl transferase family 51 [K04478; EC 2.4.99.28]
- Alvin_0621: Peptidoglycan glycosyltransferase [K05364]
- Alvin_1110: penicillin-binding protein 1B [K05365; EC 2.4.99.28, 3.4.16.4]
- Alvin_2125: penicillin-binding protein, 1A family [K05366; EC 2.4.99.28, 3.4.16.4]
- Alvin_0600: penicillin-binding protein 1C [K05367; EC 2.4.99.28]
- Alvin_2861: penicillin-binding protein 2 [K05515; EC 3.4.16.4]
- Alvin_2864: Beta-lactamase [K07258; EC 3.4.16.4]
- Alvin_1694: cytochrome c class I [K08738]
- Alvin_1393: Sterol-binding domain protein [K24843]

[Modules complete in this genome]
- Valine/isoleucine biosynthesis, pyruvate => valine / 2-oxobutanoate => isoleucine (M00019)
- Serine biosynthesis, glycerate-3P => serine (M00020)
- Shikimate pathway, phosphoenolpyruvate + erythrose-4P => chorismate (M00022)
- Tryptophan biosynthesis, chorismate => tryptophan (M00023)
- Tetrahydrofolate biosynthesis, GTP => THF (M00126)
- C10-C20 isoprenoid biosynthesis, bacteria (M00364)
- Histidine biosynthesis, PRPP => histidine (M00026)
- Ornithine biosynthesis, glutamate => ornithine (M00028)
- De novo purine biosynthesis, PRPP + glutamine => IMP (M00048)
- Adenine ribonucleotide biosynthesis, IMP => ADP,ATP (M00049)
- Guanine ribonucleotide biosynthesis, IMP => GDP,GTP (M00050)
- Pyrimidine ribonucleotide biosynthesis, UMP => UDP/UTP,CDP/CTP (M00052)
- Cytochrome c oxidase, cbb3-type (M00156)
- Deoxyribonucleotide biosynthesis, ADP/GDP/CDP/UDP => dATP/dGTP/dCTP/dUTP (M00053)
- beta-Oxidation, acyl-CoA synthesis (M00086)
- CMP-KDO biosynthesis, ribulose-5P => CMP-KDO (M00063)
- Cytochrome bd ubiquinol oxidase (M00153)
- NADH:quinone oxidoreductase, prokaryotes (M00144)
- Succinate dehydrogenase, prokaryotes (M00149)
- Citrate cycle, first carbon oxidation, oxaloacetate => 2-oxoglutarate (M00010)
- Glycolysis, core module involving three-carbon compounds (M00002)
- Gluconeogenesis, oxaloacetate => fructose-6P (M00003)
- Pentose phosphate pathway (Pentose phosphate cycle) (M00004)
- PRPP biosynthesis, ribose-5P => PRPP (M00005)
- Pentose phosphate pathway, oxidative phase, glucose-6P => ribulose-5P (M00006)
- Glycolysis (Embden-Meyerhof pathway), glucose => pyruvate (M00001)
- Glutathione biosynthesis, glutamate => glutathione (M00118)
- Pantothenate biosynthesis, valine/L-aspartate => pantothenate (M00119)
- Pentose phosphate pathway, non-oxidative phase, fructose-6P => ribose-5P (M00007)
- Proline biosynthesis, glutamate => proline (M00015)
- Lysine biosynthesis, succinyl-DAP pathway, aspartate => lysine (M00016)
- Coenzyme A biosynthesis, pantothenate => CoA (M00120)
- Heme biosynthesis, plants and bacteria, glutamate => heme (M00121)
- Biotin biosynthesis, pimeloyl-ACP/CoA => biotin (M00123)
- C5 isoprenoid biosynthesis, non-mevalonate pathway (M00096)
- Lycopene biosynthesis, geranylgeranyl-PP => lycopene (M00097)
- Isoleucine biosynthesis, pyruvate => 2-oxobutanoate (M00535)
- Cytochrome bc1 complex respiratory unit (M00151)
- UDP-Glc biosynthesis, Glc => UDP-Glc (M00549)
- Glycine cleavage system (M00621)
- Sulfur oxidation, SOX system, thiosulfate => sulfate (M00595)
- Isoleucine biosynthesis, threonine => 2-oxobutanoate => isoleucine (M00570)
- Pimeloyl-ACP biosynthesis, BioC-BioH pathway, malonyl-ACP => pimeloyl-ACP (M00572)
- F-type ATPase, prokaryotes and chloroplasts (M00157)
- Phosphate acetyltransferase-acetate kinase pathway, acetyl-CoA => acetate (M00579)
- Leucine biosynthesis, 2-oxoisovalerate => 2-oxoisocaproate (M00432)
- Fatty acid biosynthesis, initiation (M00082)
- Fatty acid biosynthesis, elongation (M00083)
- Dissimilatory sulfate reduction, sulfate => H2S (M00596)
- Pyruvate oxidation, pyruvate => acetyl-CoA (M00307)
- Phosphatidylethanolamine (PE) biosynthesis, PA => PS => PE (M00093)
- Reductive pentose phosphate cycle (Calvin cycle) (M00165)
- CAM (Crassulacean acid metabolism), light (M00169)
- Nitrogen fixation, nitrogen => ammonia (M00175)
- Arginine biosynthesis, ornithine => arginine (M00844)
- Siroheme biosynthesis, glutamyl-tRNA => siroheme (M00846)
- dTDP-L-Rha biosynthesis, Glc-1P => dTDP-L-Rha (M00793)
- Glycogen biosynthesis, glucose-1P => glycogen/starch (M00854)
- Lipoic acid biosynthesis, plants and bacteria, octanoyl-ACP => dihydrolipoyl-E2/H (M00881)
- Pyrimidine deoxyribonucleotide biosynthesis, UDP => dTTP (M00938)
- UDP-GlcNAc biosynthesis, prokaryotes, Fru-6P => UDP-GlcNAc (M00909)
- UDP-MurNAc biosynthesis, Fru-6P => UDP-MurNAc (M00995)
- PreQ1 biosynthesis, GTP => 7-Aminomethyl-7-deazaguanine (M00988)
- UDP-Xyl/L-Ara biosynthesis, UDP-Glc => UDP-Xyl => UDP-L-Ala (M00997)
- Spirilloxanthin biosynthesis, bacteria, lycopene => spirilloxanthin (M01039)
- UDP-GlcA/GalA biosynthesis, UDP-Glc => UDP-GlcA => UDP-GalA (M00999)
- Sulfide oxidation, sulfide => sulfur (M00985)
- GDP-Man biosynthesis, Fru-6P => GDP-Man (M01000)

[Related pathways]
- Glycolysis / Gluconeogenesis; Citrate cycle (TCA cycle); Pentose phosphate pathway; Pentose and glucuronate interconversions; Fructose and mannose metabolism; Galactose metabolism; Ascorbate and aldarate metabolism; Fatty acid biosynthesis; Fatty acid degradation; Ubiquinone and other terpenoid-quinone biosynthesis; Oxidative phosphorylation; Arginine biosynthesis; Purine metabolism; Pyrimidine metabolism; Alanine, aspartate and glutamate metabolism; Glycine, serine and threonine metabolism; Monobactam biosynthesis; Cysteine and methionine metabolism; Valine, leucine and isoleucine degradation; Valine, leucine and isoleucine biosynthesis; Lysine biosynthesis; Lysine degradation; Arginine and proline metabolism; Carbapenem biosynthesis; Histidine metabolism; Tyrosine metabolism; Phenylalanine metabolism; Benzoate degradation; Tryptophan metabolism; Phenylalanine, tyrosine and tryptophan biosynthesis; Novobiocin biosynthesis; beta-Alanine metabolism; Taurine and hypotaurine metabolism; Selenocompound metabolism; Cyanoamino acid metabolism; D-Amino acid metabolism; Glutathione metabolism; Starch and sucrose metabolism; Amino sugar and nucleotide sugar metabolism; Streptomycin biosynthesis; Polyketide sugar unit biosynthesis; Acarbose and validamycin biosynthesis; Lipopolysaccharide biosynthesis; O-Antigen nucleotide sugar biosynthesis; Exopolysaccharide biosynthesis; Peptidoglycan biosynthesis; Teichoic acid biosynthesis; Glycerolipid metabolism; Inositol phosphate metabolism; Glycerophospholipid metabolism; Pyruvate metabolism; Aminobenzoate degradation; Glyoxylate and dicarboxylate metabolism; Nitrotoluene degradation; Propanoate metabolism; Butanoate metabolism; C5-Branched dibasic acid metabolism; One carbon pool by folate; Methane metabolism; Carbon fixation by Calvin cycle; Other carbon fixation pathways; Thiamine metabolism; Riboflavin metabolism; Vitamin B6 metabolism; Nicotinate and nicotinamide metabolism; Pantothenate and CoA biosynthesis; Biotin metabolism; Lipoic acid metabolism; Folate biosynthesis; Porphyrin metabolism; Terpenoid backbone biosynthesis; Carotenoid biosynthesis; Nitrogen metabolism; Sulfur metabolism; Degradation of flavonoids; Biosynthesis of various plant secondary metabolites; Biosynthesis of unsaturated fatty acids
